Nwino SBML fbc format (chaplenf/microBiome-v2.1): Glycerophospholipid metabolism
Organism: an organism or community that the file does not name
12 reactions and 3 genes.
The model file names no subsystems; reactions are grouped by the subsystem or pathway that their identifiers have in BiGG, VMH, KEGG or MetaCyc, so a group may be only a fragment of its pathway.

reaction | equation | compartment | EC | gene rule | PMID
rxn06043: CTP:phosphatidate cytidyltransferase | CTP + 1,2-diacyl-sn-glycerol 3-phosphate => PPi + CDP-diacylglycerol | cytosol | 2.7.7.41 | - | -
rxn06045: CDPdiacylglycerol:sn-glycerol-3-phosphate 3-phosphatidyltransferase | Glycerol-3-phosphate + CDP-diacylglycerol <=> CMP + Phosphatidylglycerophosphate | cytosol | 2.7.8.5 | - | -
rxn06971: CDP-diacylglycerol:choline O-phosphatidyltransferase | Choline + CDP-diacylglycerol <=> CMP + Lecithin | cytosol | 2.7.8.24 | - | -
rxn05970: S-Adenosyl-L-methionine:phosphatidyl-N-methylethanolamine | S-Adenosyl-homocysteine + H+ + Lecithin => S-Adenosyl-L-methionine + Phosphatidyl-N-dimethylethanolamine | cytosol | 2.1.1.71 | - | -
rxn06091: S-Adenosyl-L-methionine:phosphatidylethanolamine N-methyltransferase | S-Adenosyl-L-methionine + Phosphatidylethanolamine => S-Adenosyl-homocysteine + H+ + Phosphatidyl-N-methylethanolamine | cytosol | 2.1.1.17 | - | -
rxn06376: S-Adenosyl-L-methionine:phosphatidyl-N-methylethanolamine | S-Adenosyl-L-methionine + Phosphatidyl-N-methylethanolamine <=> S-Adenosyl-homocysteine + Phosphatidyl-N-dimethylethanolamine | cytosol | 2.1.1.71 | - | -
rxn06090: Phsophatidyl-L-serine carboxy-lyase | H+ + ps_BS <=> CO2 + Phosphatidylethanolamine | cytosol | 4.1.1.65 | - | -
rxn00758: sn-Glycero-3-phosphocholine glycerophosphohydrolase | H2O + Glycerophosphocholine <=> Glycerol-3-phosphate + Choline | cytosol | 3.1.4.2, 3.1.4.46 | peg__SBML_DOT__1467 [peg_._1467] | -
rxn00611: sn-Glycerol-3-phosphate:NAD+ 2-oxidoreductase | NAD + Glycerol-3-phosphate => NADH + H+ + Glycerone-phosphate | cytosol | 1.1.1.8, 1.1.1.94 | peg__SBML_DOT__160 [peg_._160] | -
rxn00616: sn-Glycerol-3-phosphate:(acceptor) 2-oxidoreductase | FAD + Glycerol-3-phosphate <=> Glycerone-phosphate + FADH2 | cytosol | 1.1.5.3, 1.1.99.5 | peg__SBML_DOT__3000 [peg_._3000] | -
rxn00612: sn-Glycerol-3-phosphate:NADP+ 2-oxidoreductase | NADP + Glycerol-3-phosphate => NADPH + H+ + Glycerone-phosphate | cytosol | 1.1.1.94 | peg__SBML_DOT__160 [peg_._160] | -
rxn01073: sn-Glycero-3-phosphoethanolamine glycerophosphohydrolase | H2O + Glycerophosphoethanolamine <=> Glycerol-3-phosphate + Aminoethanol | cytosol | 3.1.4.2, 3.1.4.46 | peg__SBML_DOT__1467 [peg_._1467] | -